Degradation of aromatic compounds - Anaerotignum propionicum
KEGG pathway cpro01220
Organism: Anaerotignum propionicum (Prokaryotes > Bacteria > Clostridia > Anaerotignum)
The steps and any description are KEGG's general ones. This genome's genes are matched to them by orthology.
Class: Pathway map

Microorganisms are known to be capable of degrading diverse chemical substances including man-made chemicals in the environment that are mostly aromatic compounds. This diagram illustrates combination patterns of reaction modules for biodegradation of aromatic compounds, consisting of three main types of ring dihydroxylation modules, followed by meta- or ortho-cleavage modules, together with an optional preprocessing module for converting methyl group to carboxyl group on the aromatic ring.

Reactions
  Acetaldehyde => Acetyl-CoA. Acetaldehyde + CoA + NAD+ <=> Acetyl-CoA + NADH + H+ (R00228, EC 1.2.1.10). Catalysed by acetaldehyde dehydrogenase / alcohol dehydrogenase: adhE (CPRO_10650).
  1-Hydroxymethylnaphthalene => 1-Naphthaldehyde. 1-Hydroxymethylnaphthalene + NAD+ <=> 1-Naphthaldehyde + NADH + H+ (R06917, EC 1.1.1.1). Catalysed by acetaldehyde dehydrogenase / alcohol dehydrogenase: adhE.
  (2-Naphthyl)methanol => 2-Naphthaldehyde. (2-Naphthyl)methanol + NAD+ <=> 2-Naphthaldehyde + NADH + H+ (R06927, EC 1.1.1.1). Catalysed by acetaldehyde dehydrogenase / alcohol dehydrogenase: adhE.
